Bacteroides coprophilus DSM 18228 (cgj-tang/MAMBO_MCMC_run): Starch and sucrose metabolism
Organism: Phocaeicola coprophilus DSM 18228 = JCM 13818
6 reactions and 11 genes.
The model file names no subsystems; reactions are grouped by the subsystem or pathway that their identifiers have in BiGG, VMH, KEGG or MetaCyc, so a group may be only a fragment of its pathway.

- cellobiose + H2O → 2 D-glucose in the cytosol. 1,4-beta-D-Glucan glucohydrolase (EC 3.2.1.21), encoded by 0000000.0.peg.1770 [g130] or 0000000.0.peg.1781 [g131] or (0000000.0.peg.186 [g132] and 0000000.0.peg.187 [g133]) or 0000000.0.peg.547 [g134] or 0000000.0.peg.842 [g135].
- H2O + alpha-Methyl-D-glucoside ⇌ D-glucose + methanol in the cytosol. beta-glucosidase (methyl-alpha-D-glucoside) (EC 3.2.1.21), encoded by 0000000.0.peg.1770 [g130] or 0000000.0.peg.1781 [g131] or (0000000.0.peg.186 [g132] and 0000000.0.peg.187 [g133]) or 0000000.0.peg.547 [g134] or 0000000.0.peg.842 [g135].
- H2O + beta-Methylglucoside ⇌ D-glucose + methanol in the cytosol. beta-glucosidase (EC 3.2.1.21), encoded by 0000000.0.peg.1770 [g130] or 0000000.0.peg.1781 [g131] or (0000000.0.peg.186 [g132] and 0000000.0.peg.187 [g133]) or 0000000.0.peg.547 [g134] or 0000000.0.peg.842 [g135].
- cellobiose + H2O ⇌ 2 beta D-glucose in the cytosol. 1,4-beta-D-Glucan glucohydrolase, reversible (EC 3.2.1.21), encoded by 0000000.0.peg.1770 [g130] or 0000000.0.peg.1781 [g131] or (0000000.0.peg.186 [g132] and 0000000.0.peg.187 [g133]) or 0000000.0.peg.547 [g134] or 0000000.0.peg.842 [g135].
- Glycogen + H+ + phosphate ⇌ D-Glucose 1-phosphate + glycogen(n-1) in the cytosol. Glycogen phosphorylase (EC 2.4.1.1), encoded by 0000000.0.peg.1057 [g272].
- H2O + Maltose → 2 D-glucose in the cytosol. alpha-glucosidase (EC 3.2.1.20), encoded by 0000000.0.peg.2132 [g359] or 0000000.0.peg.275 [g360] or 0000000.0.peg.49 [g361] or 0000000.0.peg.785 [g362].